One subsystem of Lactobacillus kisonensis F0435 (Tjmoutinho/Lactobacillus), a genome-scale metabolic model of Lentilactobacillus kisonensis F0435: 6 reactions and 1 gene.
The model file names no subsystems; reactions are grouped by the subsystem or pathway that their identifiers have in BiGG, VMH, KEGG or MetaCyc, so a group may be only a fragment of its pathway.

reaction | equation | compartment | EC | gene rule | PMID
hydroxycinnamoyl-CoA:anthocyanidin 3,5-diglucoside 5-O-glucoside-6'''-O-hydroxycinnamoyltransferase | 4-Coumaroyl-CoA + Pelargonin ⇌ CoA + Pelargonidin 3-O-beta-D-glucoside 5-O-(6-coumaroyl-beta-D-glucoside) | cytosol | 2.3.1.153 | 797516_._3_._peg_._2231 | -
hydroxycinnamoyl-CoA:anthocyanidin 3,5-diglucoside 5-O-glucoside-6'''-O-hydroxycinnamoyltransferase | Caffeoyl-CoA + Cyanin ⇌ CoA + Cyanidin 3-glucoside 5-caffeoylglucoside | cytosol | 2.3.1.153 | 797516_._3_._peg_._2231 | -
hydroxycinnamoyl-CoA:anthocyanidin 3,5-diglucoside 5-O-glucoside-6'''-O-hydroxycinnamoyltransferase | Caffeoyl-CoA + Delphin ⇌ CoA + Delphinidin 3-glucoside 5-caffoyl-glucoside | cytosol | 2.3.1.153 | 797516_._3_._peg_._2231 | -
hydroxycinnamoyl-CoA:anthocyanidin 3,5-diglucoside 5-O-glucoside-6'''-O-hydroxycinnamoyltransferase | 4-Coumaroyl-CoA + Delphin ⇌ CoA + Delphinidin 3-O-beta-D-glucoside 5-O-(6-coumaroyl-beta-D-glucoside) | cytosol | 2.3.1.153 | 797516_._3_._peg_._2231 | -
hydroxycinnamoyl-CoA:anthocyanidin 3,5-diglucoside 5-O-glucoside-6'''-O-hydroxycinnamoyltransferase | Caffeoyl-CoA + Pelargonin ⇌ CoA + Pelargonidin 3-glucoside 5-caffeoylglucoside | cytosol | 2.3.1.153 | 797516_._3_._peg_._2231 | -
hydroxycinnamoyl-CoA:anthocyanidin 3,5-diglucoside 5-O-glucoside-6'''-O-hydroxycinnamoyltransferase | 4-Coumaroyl-CoA + Cyanin ⇌ CoA + Cyanidin 3-O-beta-D-glucoside 5-O-(6-coumaroyl-beta-D-glucoside) | cytosol | 2.3.1.153 | 797516_._3_._peg_._2231 | -

Subsystem: Anthocyanin biosynthesis